# Metabolic pathways - Marichromatium purpuratum (part 1 of 7)
KEGG pathway mpur01100
Organism: Marichromatium purpuratum (Prokaryotes > Bacteria > other Gammaproteobacteria > Marichromatium)
The steps and any description are KEGG's general ones. This genome's genes are matched to them by orthology.
Only part of this genome's gene assignments is listed here.
Class: Pathway map

[Fatty acid biosynthesis, elongation (module M00083, complete in this genome)]
Step 1: Acetyl-[acyl-carrier protein] + Malonyl-[acyl-carrier protein] <=> Acetoacetyl-[acp]. Acetyl-[acyl-carrier protein] + Malonyl-[acyl-carrier protein] <=> Acetoacetyl-[acp] + CO2 + Acyl-carrier protein (R04355, EC 2.3.1.179). Catalysed by 3-oxoacyl-[acyl-carrier-protein] synthase II: MARPU_07685.
Step 2: Acetoacetyl-[acp] <=> (3R)-3-Hydroxybutanoyl-[acyl-carrier protein]. (3R)-3-Hydroxybutanoyl-[acyl-carrier protein] + NADP+ <=> Acetoacetyl-[acp] + NADPH + H+ (R04533, EC 1.1.1.100). Catalysed by 3-oxoacyl-[acyl-carrier protein] reductase: fabG (MARPU_07675), MARPU_11390.
Step 3: (3R)-3-Hydroxybutanoyl-[acyl-carrier protein] <=> But-2-enoyl-[acyl-carrier protein]. (3R)-3-Hydroxybutanoyl-[acyl-carrier protein] <=> But-2-enoyl-[acyl-carrier protein] + H2O (R04428, EC 4.2.1.59). Catalysed by 3-hydroxyacyl-[acyl-carrier protein] dehydratase / trans-2-decenoyl-[acyl-carrier protein] isomerase: MARPU_04480; 3-hydroxyacyl-[acyl-carrier-protein] dehydratase: MARPU_04965.
Step 4: But-2-enoyl-[acyl-carrier protein] <=> Butyryl-[acp]. Butyryl-[acp] + NAD+ <=> But-2-enoyl-[acyl-carrier protein] + NADH + H+ (R04429, EC 1.3.1.9). Catalysed by enoyl-[acyl-carrier protein] reductase I: MARPU_03420. Alternatively: Butyryl-[acp] + NADP+ <=> But-2-enoyl-[acyl-carrier protein] + NADPH + H+ (R04430, EC 1.3.1.10). Catalysed by enoyl-[acyl-carrier protein] reductase I: MARPU_03420.
Step 5: Butyryl-[acp] + Malonyl-[acyl-carrier protein] <=> 3-Oxohexanoyl-[acp]. Butyryl-[acp] + Malonyl-[acyl-carrier protein] <=> 3-Oxohexanoyl-[acp] + CO2 + Acyl-carrier protein (R04952, EC 2.3.1.179). Catalysed by 3-oxoacyl-[acyl-carrier-protein] synthase II: MARPU_07685.
Step 6: 3-Oxohexanoyl-[acp] <=> (3R)-3-Hydroxyhexanoyl-[acyl-carrier protein]. (3R)-3-Hydroxyhexanoyl-[acyl-carrier protein] + NADP+ <=> 3-Oxohexanoyl-[acp] + NADPH + H+ (R04953, EC 1.1.1.100). Catalysed by 3-oxoacyl-[acyl-carrier protein] reductase: fabG, MARPU_11390.
Step 7: (3R)-3-Hydroxyhexanoyl-[acyl-carrier protein] <=> trans-Hex-2-enoyl-[acp]. (3R)-3-Hydroxyhexanoyl-[acyl-carrier protein] <=> trans-Hex-2-enoyl-[acp] + H2O (R04954, EC 4.2.1.59). Catalysed by 3-hydroxyacyl-[acyl-carrier protein] dehydratase / trans-2-decenoyl-[acyl-carrier protein] isomerase: MARPU_04480; 3-hydroxyacyl-[acyl-carrier-protein] dehydratase: MARPU_04965.
Step 8: trans-Hex-2-enoyl-[acp] <=> Hexanoyl-[acp]. Hexanoyl-[acp] + NAD+ <=> trans-Hex-2-enoyl-[acp] + NADH + H+ (R04955, EC 1.3.1.9). Catalysed by enoyl-[acyl-carrier protein] reductase I: MARPU_03420. Alternatively: Hexanoyl-[acp] + NADP+ <=> trans-Hex-2-enoyl-[acp] + NADPH + H+ (R04956, EC 1.3.1.10). Catalysed by enoyl-[acyl-carrier protein] reductase I: MARPU_03420.
Step 9: Hexanoyl-[acp] + Malonyl-[acyl-carrier protein] <=> 3-Oxooctanoyl-[acp]. Hexanoyl-[acp] + Malonyl-[acyl-carrier protein] <=> 3-Oxooctanoyl-[acp] + CO2 + Acyl-carrier protein (R04957, EC 2.3.1.179). Catalysed by 3-oxoacyl-[acyl-carrier-protein] synthase II: MARPU_07685.
Step 10: 3-Oxooctanoyl-[acp] <=> (3R)-3-Hydroxyoctanoyl-[acyl-carrier protein]. (3R)-3-Hydroxyoctanoyl-[acyl-carrier protein] + NADP+ <=> 3-Oxooctanoyl-[acp] + NADPH + H+ (R04536, EC 1.1.1.100). Catalysed by 3-oxoacyl-[acyl-carrier protein] reductase: fabG, MARPU_11390.
Step 11: (3R)-3-Hydroxyoctanoyl-[acyl-carrier protein] <=> trans-Oct-2-enoyl-[acp]. (3R)-3-Hydroxyoctanoyl-[acyl-carrier protein] <=> trans-Oct-2-enoyl-[acp] + H2O (R04537, EC 4.2.1.59). Catalysed by 3-hydroxyacyl-[acyl-carrier protein] dehydratase / trans-2-decenoyl-[acyl-carrier protein] isomerase: MARPU_04480; 3-hydroxyacyl-[acyl-carrier-protein] dehydratase: MARPU_04965.
Step 12: trans-Oct-2-enoyl-[acp] <=> Octanoyl-[acp]. Octanoyl-[acp] + NAD+ <=> trans-Oct-2-enoyl-[acp] + NADH + H+ (R04958, EC 1.3.1.9). Catalysed by enoyl-[acyl-carrier protein] reductase I: MARPU_03420. Alternatively: Octanoyl-[acp] + NADP+ <=> trans-Oct-2-enoyl-[acp] + NADPH + H+ (R04959, EC 1.3.1.10). Catalysed by enoyl-[acyl-carrier protein] reductase I: MARPU_03420.
Step 13: Octanoyl-[acp] + Malonyl-[acyl-carrier protein] <=> 3-Oxodecanoyl-[acp]. Octanoyl-[acp] + Malonyl-[acyl-carrier protein] <=> 3-Oxodecanoyl-[acp] + CO2 + Acyl-carrier protein (R04960, EC 2.3.1.179). Catalysed by 3-oxoacyl-[acyl-carrier-protein] synthase II: MARPU_07685.
Step 14: 3-Oxodecanoyl-[acp] <=> (3R)-3-Hydroxydecanoyl-[acyl-carrier protein]. (3R)-3-Hydroxydecanoyl-[acyl-carrier protein] + NADP+ <=> 3-Oxodecanoyl-[acp] + NADPH (R04534, EC 1.1.1.100). Catalysed by 3-oxoacyl-[acyl-carrier protein] reductase: fabG, MARPU_11390.
Step 15: (3R)-3-Hydroxydecanoyl-[acyl-carrier protein] <=> trans-Dec-2-enoyl-[acp]. (3R)-3-Hydroxydecanoyl-[acyl-carrier protein] <=> trans-Dec-2-enoyl-[acp] + H2O (R04535, EC 4.2.1.59). Catalysed by 3-hydroxyacyl-[acyl-carrier protein] dehydratase / trans-2-decenoyl-[acyl-carrier protein] isomerase: MARPU_04480; 3-hydroxyacyl-[acyl-carrier-protein] dehydratase: MARPU_04965.
Step 16: trans-Dec-2-enoyl-[acp] <=> Decanoyl-[acp]. Decanoyl-[acp] + NAD+ <=> trans-Dec-2-enoyl-[acp] + NADH + H+ (R04961, EC 1.3.1.9). Catalysed by enoyl-[acyl-carrier protein] reductase I: MARPU_03420. Alternatively: Decanoyl-[acp] + NADP+ <=> trans-Dec-2-enoyl-[acp] + NADPH + H+ (R04962, EC 1.3.1.10). Catalysed by enoyl-[acyl-carrier protein] reductase I: MARPU_03420.
Step 17: Decanoyl-[acp] + Malonyl-[acyl-carrier protein] <=> 3-Oxododecanoyl-[acp]. Decanoyl-[acp] + Malonyl-[acyl-carrier protein] <=> 3-Oxododecanoyl-[acp] + CO2 + Acyl-carrier protein (R04963, EC 2.3.1.179). Catalysed by 3-oxoacyl-[acyl-carrier-protein] synthase II: MARPU_07685.
Step 18: 3-Oxododecanoyl-[acp] <=> (3R)-3-Hydroxydodecanoyl-[acyl-carrier protein]. (3R)-3-Hydroxydodecanoyl-[acyl-carrier protein] + NADP+ <=> 3-Oxododecanoyl-[acp] + NADPH + H+ (R04964, EC 1.1.1.100). Catalysed by 3-oxoacyl-[acyl-carrier protein] reductase: fabG, MARPU_11390.
Step 19: (3R)-3-Hydroxydodecanoyl-[acyl-carrier protein] <=> trans-Dodec-2-enoyl-[acp]. (3R)-3-Hydroxydodecanoyl-[acyl-carrier protein] <=> trans-Dodec-2-enoyl-[acp] + H2O (R04965, EC 4.2.1.59). Catalysed by 3-hydroxyacyl-[acyl-carrier protein] dehydratase / trans-2-decenoyl-[acyl-carrier protein] isomerase: MARPU_04480; 3-hydroxyacyl-[acyl-carrier-protein] dehydratase: MARPU_04965.
Step 20: trans-Dodec-2-enoyl-[acp] <=> Dodecanoyl-[acyl-carrier protein]. Dodecanoyl-[acyl-carrier protein] + NAD+ <=> trans-Dodec-2-enoyl-[acp] + NADH + H+ (R04724, EC 1.3.1.9). Catalysed by enoyl-[acyl-carrier protein] reductase I: MARPU_03420. Alternatively: Dodecanoyl-[acyl-carrier protein] + NADP+ <=> trans-Dodec-2-enoyl-[acp] + NADPH + H+ (R04725, EC 1.3.1.10). Catalysed by enoyl-[acyl-carrier protein] reductase I: MARPU_03420.
Step 21: Dodecanoyl-[acyl-carrier protein] + Malonyl-[acyl-carrier protein] <=> 3-Oxotetradecanoyl-[acp]. Dodecanoyl-[acyl-carrier protein] + Malonyl-[acyl-carrier protein] <=> 3-Oxotetradecanoyl-[acp] + CO2 + Acyl-carrier protein (R04726, EC 2.3.1.179). Catalysed by 3-oxoacyl-[acyl-carrier-protein] synthase II: MARPU_07685.
Step 22: 3-Oxotetradecanoyl-[acp] <=> (3R)-3-Hydroxytetradecanoyl-[acyl-carrier protein]. (3R)-3-Hydroxytetradecanoyl-[acyl-carrier protein] + NADP+ <=> 3-Oxotetradecanoyl-[acp] + NADPH + H+ (R04566, EC 1.1.1.100). Catalysed by 3-oxoacyl-[acyl-carrier protein] reductase: fabG, MARPU_11390.
Step 23: (3R)-3-Hydroxytetradecanoyl-[acyl-carrier protein] <=> trans-Tetradec-2-enoyl-[acp]. (3R)-3-Hydroxytetradecanoyl-[acyl-carrier protein] <=> trans-Tetradec-2-enoyl-[acp] + H2O (R04568, EC 4.2.1.59). Catalysed by 3-hydroxyacyl-[acyl-carrier protein] dehydratase / trans-2-decenoyl-[acyl-carrier protein] isomerase: MARPU_04480; 3-hydroxyacyl-[acyl-carrier-protein] dehydratase: MARPU_04965.
Step 24: trans-Tetradec-2-enoyl-[acp] <=> Tetradecanoyl-[acp]. Tetradecanoyl-[acp] + NAD+ <=> trans-Tetradec-2-enoyl-[acp] + NADH + H+ (R04966, EC 1.3.1.9). Catalysed by enoyl-[acyl-carrier protein] reductase I: MARPU_03420. Alternatively: Tetradecanoyl-[acp] + NADP+ <=> trans-Tetradec-2-enoyl-[acp] + NADPH + H+ (R04967, EC 1.3.1.10). Catalysed by enoyl-[acyl-carrier protein] reductase I: MARPU_03420.
Step 25: Tetradecanoyl-[acp] + Malonyl-[acyl-carrier protein] <=> 3-Oxohexadecanoyl-[acp]. Tetradecanoyl-[acp] + Malonyl-[acyl-carrier protein] <=> 3-Oxohexadecanoyl-[acp] + CO2 + Acyl-carrier protein (R04968, EC 2.3.1.179). Catalysed by 3-oxoacyl-[acyl-carrier-protein] synthase II: MARPU_07685.
Step 26: 3-Oxohexadecanoyl-[acp] <=> (3R)-3-Hydroxypalmitoyl-[acyl-carrier protein]. (3R)-3-Hydroxypalmitoyl-[acyl-carrier protein] + NADP+ <=> 3-Oxohexadecanoyl-[acp] + NADPH + H+ (R04543, EC 1.1.1.100). Catalysed by 3-oxoacyl-[acyl-carrier protein] reductase: fabG, MARPU_11390.
Step 27: (3R)-3-Hydroxypalmitoyl-[acyl-carrier protein] <=> trans-Hexadec-2-enoyl-[acp]. (3R)-3-Hydroxypalmitoyl-[acyl-carrier protein] <=> trans-Hexadec-2-enoyl-[acp] + H2O (R04544, EC 4.2.1.59). Catalysed by 3-hydroxyacyl-[acyl-carrier protein] dehydratase / trans-2-decenoyl-[acyl-carrier protein] isomerase: MARPU_04480; 3-hydroxyacyl-[acyl-carrier-protein] dehydratase: MARPU_04965.
Step 28: trans-Hexadec-2-enoyl-[acp] <=> Hexadecanoyl-[acp]. Hexadecanoyl-[acp] + NAD+ <=> trans-Hexadec-2-enoyl-[acp] + NADH + H+ (R04969, EC 1.3.1.9). Catalysed by enoyl-[acyl-carrier protein] reductase I: MARPU_03420. Alternatively: Hexadecanoyl-[acp] + NADP+ <=> trans-Hexadec-2-enoyl-[acp] + NADPH + H+ (R04970, EC 1.3.1.10). Catalysed by enoyl-[acyl-carrier protein] reductase I: MARPU_03420.

[Tetrahydrofolate biosynthesis, GTP => THF (module M00126, complete in this genome)]
Step 1: GTP <=> Formamidopyrimidine nucleoside triphosphate. GTP + H2O <=> Formamidopyrimidine nucleoside triphosphate (R00428, EC 3.5.4.16). Catalysed by GTP cyclohydrolase IA: MARPU_04525; GTP cyclohydrolase IB: MARPU_04585.
Step 2: Formamidopyrimidine nucleoside triphosphate <=> 2,5-Diaminopyrimidine nucleoside triphosphate. Formamidopyrimidine nucleoside triphosphate + H2O <=> 2,5-Diaminopyrimidine nucleoside triphosphate + Formate (R05046, EC 3.5.4.16). Catalysed by GTP cyclohydrolase IA: MARPU_04525; GTP cyclohydrolase IB: MARPU_04585.
Step 3: 2,5-Diaminopyrimidine nucleoside triphosphate <=> 2,5-Diamino-6-(5'-triphosphoryl-3',4'-trihydroxy-2'-oxopentyl)-amino-4-oxopyrimidine (R05048, EC 3.5.4.16). Catalysed by GTP cyclohydrolase IA: MARPU_04525; GTP cyclohydrolase IB: MARPU_04585.
Step 4: 2,5-Diamino-6-(5'-triphosphoryl-3',4'-trihydroxy-2'-oxopentyl)-amino-4-oxopyrimidine <=> 7,8-Dihydroneopterin 3'-triphosphate. 7,8-Dihydroneopterin 3'-triphosphate + H2O <=> 2,5-Diamino-6-(5'-triphosphoryl-3',4'-trihydroxy-2'-oxopentyl)-amino-4-oxopyrimidine (R04639, EC 3.5.4.16). Catalysed by GTP cyclohydrolase IA: MARPU_04525; GTP cyclohydrolase IB: MARPU_04585.
Step 5: 7,8-Dihydroneopterin 3'-triphosphate <=> Dihydroneopterin phosphate. 7,8-Dihydroneopterin 3'-triphosphate + H2O <=> Dihydroneopterin phosphate + Diphosphate (R04638, EC 3.6.1.67). Catalysed by dihydroneopterin triphosphate diphosphatase: MARPU_13435.
Step 6: Dihydroneopterin phosphate <=> 7,8-Dihydroneopterin. Reaction R04621.
- Alternative to steps 5-6: 7,8-Dihydroneopterin 3'-triphosphate <=> 7,8-Dihydroneopterin. 7,8-Dihydroneopterin 3'-triphosphate + 3 H2O <=> 7,8-Dihydroneopterin + 3 Orthophosphate (R04620, EC 3.1.3.1). Catalysed by alkaline phosphatase: MARPU_04300.
Step 7: 7,8-Dihydroneopterin <=> 6-(Hydroxymethyl)-7,8-dihydropterin. 7,8-Dihydroneopterin <=> Glycolaldehyde + 6-(Hydroxymethyl)-7,8-dihydropterin (R03504, EC 4.1.2.25). Catalysed by 7,8-dihydroneopterin aldolase/epimerase/oxygenase: folB (MARPU_06195).
Step 8: 6-(Hydroxymethyl)-7,8-dihydropterin <=> 6-Hydroxymethyl-7,8-dihydropterin diphosphate. ATP + 6-(Hydroxymethyl)-7,8-dihydropterin <=> AMP + 6-Hydroxymethyl-7,8-dihydropterin diphosphate (R03503, EC 2.7.6.3). Catalysed by 2-amino-4-hydroxy-6-hydroxymethyldihydropteridine diphosphokinase: MARPU_09895, MARPU_10155.
Step 9: From the product of step 7: 6-(Hydroxymethyl)-7,8-dihydropterin <=> Dihydropteroate. 6-(Hydroxymethyl)-7,8-dihydropterin + 4-Aminobenzoate <=> Dihydropteroate + H2O (R03066, EC 2.5.1.15). Catalysed by dihydropteroate synthase: MARPU_06825.
Step 10: From the product of step 8: 6-Hydroxymethyl-7,8-dihydropterin diphosphate <=> Dihydropteroate. 6-Hydroxymethyl-7,8-dihydropterin diphosphate + 4-Aminobenzoate <=> Diphosphate + Dihydropteroate (R03067, EC 2.5.1.15). Catalysed by dihydropteroate synthase: MARPU_06825.
Step 11: Dihydropteroate <=> Dihydrofolate. ATP + Dihydropteroate + L-Glutamate <=> ADP + Orthophosphate + Dihydrofolate (R02237, EC 6.3.2.12, 6.3.2.17). Catalysed by dihydrofolate synthase / folylpolyglutamate synthase: MARPU_06775.
Step 12: Dihydrofolate <=> Tetrahydrofolate. Tetrahydrofolate + NAD+ <=> Dihydrofolate + NADH + H+ (R00936, EC 1.5.1.3). Catalysed by dihydrofolate reductase: MARPU_15480. Alternatively: Tetrahydrofolate + NADP+ <=> Dihydrofolate + NADPH + H+ (R00939, EC 1.5.1.3). Catalysed by dihydrofolate reductase: MARPU_15480.

[Citrate cycle (TCA cycle, Krebs cycle) (module M00009, complete in this genome)]
Step 1: Acetyl-CoA + Oxaloacetate <=> Citrate. Citrate + CoA <=> Acetyl-CoA + H2O + Oxaloacetate (R00351, EC 2.3.3.1, 2.3.3.5). Catalysed by citrate synthase: gltA (MARPU_12415), gltA (MARPU_15670); 2-methylcitrate synthase: MARPU_01245.
Step 2: Citrate <=> Isocitrate. Citrate <=> cis-Aconitate + H2O (R01325, EC 4.2.1.3). Catalysed by aconitate hydratase: MARPU_11625. Then: Isocitrate <=> cis-Aconitate + H2O (R01900, EC 4.2.1.3). Catalysed by aconitate hydratase: MARPU_11625. Alternatively: Citrate <=> Isocitrate (R01324, EC 4.2.1.3). Catalysed by aconitate hydratase: MARPU_11625.
Step 3: Isocitrate <=> 2-Oxoglutarate. Isocitrate + NADP+ <=> Oxalosuccinate + NADPH + H+ (R01899, EC 1.1.1.42). Catalysed by isocitrate dehydrogenase: MARPU_11610. Then: Oxalosuccinate <=> 2-Oxoglutarate + CO2 (R00268, EC 1.1.1.42). Catalysed by isocitrate dehydrogenase: MARPU_11610. Alternatively: Isocitrate + NADP+ <=> 2-Oxoglutarate + CO2 + NADPH + H+ (R00267, EC 1.1.1.42). Catalysed by isocitrate dehydrogenase: MARPU_11610.
Step 4: 2-Oxoglutarate + Enzyme N6-(lipoyl)lysine => [Dihydrolipoyllysine-residue succinyltransferase] S-succinyldihydrolipoyllysine. 2-Oxoglutarate + Thiamin diphosphate <=> 3-Carboxy-1-hydroxypropyl-ThPP + CO2 (R00621, EC 1.2.4.2). Catalysed by 2-oxoglutarate dehydrogenase E1 component: MARPU_12605. Then: 3-Carboxy-1-hydroxypropyl-ThPP + Enzyme N6-(lipoyl)lysine <=> [Dihydrolipoyllysine-residue succinyltransferase] S-succinyldihydrolipoyllysine + Thiamin diphosphate (R03316, EC 1.2.4.2). Catalysed by 2-oxoglutarate dehydrogenase E1 component: MARPU_12605. Alternatively: 2-Oxoglutarate + Enzyme N6-(lipoyl)lysine <=> [Dihydrolipoyllysine-residue succinyltransferase] S-succinyldihydrolipoyllysine + CO2 (R01700, EC 1.2.4.2). Catalysed by 2-oxoglutarate dehydrogenase E1 component: MARPU_12605.
Step 5: [Dihydrolipoyllysine-residue succinyltransferase] S-succinyldihydrolipoyllysine => Succinyl-CoA + Enzyme N6-(dihydrolipoyl)lysine. Succinyl-CoA + Enzyme N6-(dihydrolipoyl)lysine <=> CoA + [Dihydrolipoyllysine-residue succinyltransferase] S-succinyldihydrolipoyllysine (R02570, EC 2.3.1.61). Catalysed by 2-oxoglutarate dehydrogenase E2 component (dihydrolipoamide succinyltransferase): MARPU_12610.
Step 6: Enzyme N6-(dihydrolipoyl)lysine <=> Enzyme N6-(lipoyl)lysine. Enzyme N6-(dihydrolipoyl)lysine + NAD+ <=> Enzyme N6-(lipoyl)lysine + NADH + H+ (R07618, EC 1.8.1.4). Catalysed by dihydrolipoyl dehydrogenase: MARPU_06545.
- Alternative to steps 4-5: 2-Oxoglutarate <=> Succinyl-CoA. 2 Reduced ferredoxin + Succinyl-CoA + CO2 + 2 H+ <=> 2 Oxidized ferredoxin + 2-Oxoglutarate + CoA (R01197, EC 1.2.7.11, 1.2.7.3). Catalysed by 2-oxoglutarate/2-oxoacid ferredoxin oxidoreductase subunit alpha: MARPU_13675; 2-oxoglutarate/2-oxoacid ferredoxin oxidoreductase subunit beta: MARPU_13670.
Step 7: Succinyl-CoA <=> Succinate. ATP + Succinate + CoA <=> ADP + Orthophosphate + Succinyl-CoA (R00405, EC 6.2.1.5). Catalysed by succinyl-CoA synthetase alpha subunit: MARPU_10390; succinyl-CoA synthetase beta subunit: sucC (MARPU_10395).
Step 8: Succinate <=> Fumarate. Quinone + Succinate <=> Hydroquinone + Fumarate (R02164, EC 1.3.5.1). Catalysed by succinate dehydrogenase flavoprotein subunit: sdhA (MARPU_00745), sdhA (MARPU_02475); succinate dehydrogenase iron-sulfur subunit: sdhB (MARPU_00740), sdhB (MARPU_02480); succinate dehydrogenase cytochrome b subunit: MARPU_02465; succinate dehydrogenase membrane anchor subunit: MARPU_02470.
Step 9: Fumarate <=> (S)-Malate. (S)-Malate <=> Fumarate + H2O (R01082, EC 4.2.1.2). Catalysed by fumarate hydratase, class I: MARPU_05510.
Step 10: (S)-Malate <=> Oxaloacetate. (S)-Malate + NAD+ <=> Oxaloacetate + NADH + H+ (R00342, EC 1.1.1.37). Catalysed by malate dehydrogenase: MARPU_15675.

[Reductive pentose phosphate cycle (Calvin cycle) (module M00165, complete in this genome)]
Step 1: CO2 + D-Ribulose 1,5-bisphosphate <=> 3-Phospho-D-glycerate. D-Ribulose 1,5-bisphosphate + CO2 + H2O <=> 2 3-Phospho-D-glycerate (R00024, EC 4.1.1.39). Catalysed by ribulose-bisphosphate carboxylase large chain: MARPU_13215, rbcL (MARPU_13580), rbcL (MARPU_15435); ribulose-bisphosphate carboxylase small chain: MARPU_13585, MARPU_15430, MARPU_15440.
Step 2: 3-Phospho-D-glycerate <=> 3-Phospho-D-glyceroyl phosphate. ATP + 3-Phospho-D-glycerate <=> ADP + 3-Phospho-D-glyceroyl phosphate (R01512, EC 2.7.2.3). Catalysed by phosphoglycerate kinase: MARPU_13530.
Step 3: 3-Phospho-D-glyceroyl phosphate <=> D-Glyceraldehyde 3-phosphate. D-Glyceraldehyde 3-phosphate + Orthophosphate + NAD+ <=> 3-Phospho-D-glyceroyl phosphate + NADH + H+ (R01061, EC 1.2.1.12). Catalysed by glyceraldehyde 3-phosphate dehydrogenase (phosphorylating): MARPU_13535.
Step 4: D-Glyceraldehyde 3-phosphate <=> Glycerone phosphate (R01015, EC 5.3.1.1). Catalysed by triosephosphate isomerase (TIM): MARPU_04350.
Step 5: D-Glyceraldehyde 3-phosphate + Glycerone phosphate <=> D-Fructose 1,6-bisphosphate. D-Fructose 1,6-bisphosphate <=> Glycerone phosphate + D-Glyceraldehyde 3-phosphate (R01068, EC 4.1.2.13). Catalysed by fructose-bisphosphate aldolase, class II: MARPU_13520.
Step 6: D-Fructose 1,6-bisphosphate <=> D-Fructose 6-phosphate. D-Fructose 1,6-bisphosphate + H2O <=> D-Fructose 6-phosphate + Orthophosphate (R00762, EC 3.1.3.11). Catalysed by fructose-1,6-bisphosphatase I: MARPU_02205.
Step 7: D-Fructose 6-phosphate + D-Glyceraldehyde 3-phosphate <=> D-Erythrose 4-phosphate + D-Xylulose 5-phosphate (R01067, EC 2.2.1.1). Catalysed by transketolase: MARPU_02930, MARPU_02935, MARPU_13540.
Step 8: D-Erythrose 4-phosphate + Glycerone phosphate <=> Sedoheptulose 1,7-bisphosphate. Sedoheptulose 1,7-bisphosphate <=> Glycerone phosphate + D-Erythrose 4-phosphate (R01829, EC 4.1.2.13). Catalysed by fructose-bisphosphate aldolase, class II: MARPU_13520.
Step 9: From the product of step 7: D-Erythrose 4-phosphate + D-Fructose 6-phosphate <=> Sedoheptulose 7-phosphate + D-Glyceraldehyde 3-phosphate. Sedoheptulose 7-phosphate + D-Glyceraldehyde 3-phosphate <=> D-Erythrose 4-phosphate + D-Fructose 6-phosphate (R08575, EC 2.2.1.2). Catalysed by transaldolase: MARPU_12310.
Step 10: From the product of step 8: Sedoheptulose 1,7-bisphosphate <=> Sedoheptulose 7-phosphate. Reaction R01845.
Step 11: Sedoheptulose 7-phosphate + D-Glyceraldehyde 3-phosphate <=> D-Ribose 5-phosphate + D-Xylulose 5-phosphate (R01641, EC 2.2.1.1). Catalysed by transketolase: MARPU_02930, MARPU_02935, MARPU_13540.
Step 12: D-Ribose 5-phosphate <=> D-Ribulose 5-phosphate (R01056, EC 5.3.1.6). Catalysed by ribose 5-phosphate isomerase A: MARPU_01940.
Step 13: From the product of step 11: D-Xylulose 5-phosphate <=> D-Ribulose 5-phosphate. D-Ribulose 5-phosphate <=> D-Xylulose 5-phosphate (R01529, EC 5.1.3.1). Catalysed by ribulose-phosphate 3-epimerase: MARPU_01600.
Step 14: D-Ribulose 5-phosphate <=> D-Ribulose 1,5-bisphosphate. ATP + D-Ribulose 5-phosphate <=> ADP + D-Ribulose 1,5-bisphosphate (R01523, EC 2.7.1.19). Catalysed by phosphoribulokinase: MARPU_15005.

[De novo purine biosynthesis, PRPP + glutamine => IMP (module M00048, complete in this genome)]
Step 1: 5-Phospho-alpha-D-ribose 1-diphosphate + L-Glutamine <=> 5-Phosphoribosylamine. 5-Phosphoribosylamine + Diphosphate + L-Glutamate <=> L-Glutamine + 5-Phospho-alpha-D-ribose 1-diphosphate + H2O (R01072, EC 2.4.2.14). Catalysed by amidophosphoribosyltransferase: MARPU_06790.
Step 2: 5-Phosphoribosylamine <=> 5'-Phosphoribosylglycinamide. ATP + 5-Phosphoribosylamine + Glycine <=> ADP + Orthophosphate + 5'-Phosphoribosylglycinamide (R04144, EC 6.3.4.13). Catalysed by phosphoribosylamine---glycine ligase: MARPU_01060.
Step 3: 5'-Phosphoribosylglycinamide <=> 5'-Phosphoribosyl-N-formylglycinamide. 10-Formyltetrahydrofolate + 5'-Phosphoribosylglycinamide <=> Tetrahydrofolate + 5'-Phosphoribosyl-N-formylglycinamide (R04325, EC 2.1.2.2). Catalysed by phosphoribosylglycinamide formyltransferase 1: purN (MARPU_07890). Alternatively: Formate + ATP + 5'-Phosphoribosylglycinamide <=> ADP + Orthophosphate + 5'-Phosphoribosyl-N-formylglycinamide (R06974, EC 6.3.1.21). Catalysed by phosphoribosylglycinamide formyltransferase 2: purT (MARPU_12850).
Step 4: 5'-Phosphoribosyl-N-formylglycinamide <=> 2-(Formamido)-N1-(5'-phosphoribosyl)acetamidine. ATP + 5'-Phosphoribosyl-N-formylglycinamide + L-Glutamine + H2O <=> ADP + Orthophosphate + 2-(Formamido)-N1-(5'-phosphoribosyl)acetamidine + L-Glutamate (R04463, EC 6.3.5.3). Catalysed by phosphoribosylformylglycinamidine synthase: MARPU_10595.
Step 5: 2-(Formamido)-N1-(5'-phosphoribosyl)acetamidine <=> Aminoimidazole ribotide. ATP + 2-(Formamido)-N1-(5'-phosphoribosyl)acetamidine <=> ADP + Orthophosphate + Aminoimidazole ribotide (R04208, EC 6.3.3.1). Catalysed by phosphoribosylformylglycinamidine cyclo-ligase: MARPU_07895.
Step 6: Aminoimidazole ribotide <=> 5-Carboxyamino-1-(5-phospho-D-ribosyl)imidazole. ATP + Aminoimidazole ribotide + HCO3- <=> ADP + Orthophosphate + 5-Carboxyamino-1-(5-phospho-D-ribosyl)imidazole (R07404, EC 6.3.4.18). Catalysed by 5-(carboxyamino)imidazole ribonucleotide synthase: MARPU_01035.
Step 7: 5-Carboxyamino-1-(5-phospho-D-ribosyl)imidazole <=> 1-(5-Phospho-D-ribosyl)-5-amino-4-imidazolecarboxylate (R07405, EC 5.4.99.18). Catalysed by 5-(carboxyamino)imidazole ribonucleotide mutase: MARPU_01040.
Step 8: 1-(5-Phospho-D-ribosyl)-5-amino-4-imidazolecarboxylate <=> 1-(5'-Phosphoribosyl)-5-amino-4-(N-succinocarboxamide)-imidazole. ATP + 1-(5-Phospho-D-ribosyl)-5-amino-4-imidazolecarboxylate + L-Aspartate <=> ADP + Orthophosphate + 1-(5'-Phosphoribosyl)-5-amino-4-(N-succinocarboxamide)-imidazole (R04591, EC 6.3.2.6). Catalysed by phosphoribosylaminoimidazole-succinocarboxamide synthase: MARPU_03525.
Step 9: 1-(5'-Phosphoribosyl)-5-amino-4-(N-succinocarboxamide)-imidazole <=> 1-(5'-Phosphoribosyl)-5-amino-4-imidazolecarboxamide. 1-(5'-Phosphoribosyl)-5-amino-4-(N-succinocarboxamide)-imidazole <=> Fumarate + 1-(5'-Phosphoribosyl)-5-amino-4-imidazolecarboxamide (R04559, EC 4.3.2.2). Catalysed by adenylosuccinate lyase: MARPU_11630.
Step 10: 1-(5'-Phosphoribosyl)-5-amino-4-imidazolecarboxamide <=> 1-(5'-Phosphoribosyl)-5-formamido-4-imidazolecarboxamide. 10-Formyltetrahydrofolate + 1-(5'-Phosphoribosyl)-5-amino-4-imidazolecarboxamide <=> Tetrahydrofolate + 1-(5'-Phosphoribosyl)-5-formamido-4-imidazolecarboxamide (R04560, EC 2.1.2.3). Catalysed by phosphoribosylaminoimidazolecarboxamide formyltransferase / IMP cyclohydrolase: purH (MARPU_01070).
Step 11: 1-(5'-Phosphoribosyl)-5-formamido-4-imidazolecarboxamide <=> IMP. IMP + H2O <=> 1-(5'-Phosphoribosyl)-5-formamido-4-imidazolecarboxamide (R01127, EC 3.5.4.10). Catalysed by phosphoribosylaminoimidazolecarboxamide formyltransferase / IMP cyclohydrolase: purH.

[Pentose phosphate pathway (Pentose phosphate cycle) (module M00004, complete in this genome)]
Step 1: beta-D-Glucose 6-phosphate <=> D-Glucono-1,5-lactone 6-phosphate. beta-D-Glucose 6-phosphate + NADP+ <=> D-Glucono-1,5-lactone 6-phosphate + NADPH + H+ (R02736, EC 1.1.1.363, 1.1.1.49). Catalysed by glucose-6-phosphate 1-dehydrogenase: MARPU_08500, MARPU_15085. Alternatively: beta-D-Glucose 6-phosphate + NAD+ <=> D-Glucono-1,5-lactone 6-phosphate + NADH + H+ (R10907, EC 1.1.1.363). Catalysed by glucose-6-phosphate 1-dehydrogenase: MARPU_08500, MARPU_15085.
Step 2: D-Glucono-1,5-lactone 6-phosphate <=> 6-Phospho-D-gluconate. D-Glucono-1,5-lactone 6-phosphate + H2O <=> 6-Phospho-D-gluconate (R02035, EC 3.1.1.31). Catalysed by 6-phosphogluconolactonase: MARPU_07235.
Step 3: 6-Phospho-D-gluconate <=> D-Ribulose 5-phosphate. 6-Phospho-D-gluconate + NADP+ <=> D-Ribulose 5-phosphate + CO2 + NADPH + H+ (R01528, EC 1.1.1.44). Catalysed by 6-phosphogluconate dehydrogenase: MARPU_08495. Alternatively: 6-Phospho-D-gluconate + NAD+ <=> D-Ribulose 5-phosphate + CO2 + NADH + H+ (R10221, EC 1.1.1.343). Catalysed by 6-phosphogluconate dehydrogenase: MARPU_08495.
Step 4: D-Ribulose 5-phosphate <=> D-Xylulose 5-phosphate. Reaction R01529 (MARPU_01600), as in step 13 of module M00165.
Step 5: From the product of step 3: D-Ribulose 5-phosphate <=> D-Ribose 5-phosphate. Reaction R01056 (MARPU_01940), as in step 12 of module M00165.
Step 6: D-Ribose 5-phosphate + D-Xylulose 5-phosphate <=> Sedoheptulose 7-phosphate + D-Glyceraldehyde 3-phosphate. Reaction R01641 (MARPU_02930, MARPU_02935, MARPU_13540), as in step 11 of module M00165.
Step 7: Sedoheptulose 7-phosphate + D-Glyceraldehyde 3-phosphate <=> D-Erythrose 4-phosphate + D-Fructose 6-phosphate. Reaction R08575 (MARPU_12310), as in step 9 of module M00165.
Step 8: D-Erythrose 4-phosphate + D-Xylulose 5-phosphate <=> D-Fructose 6-phosphate + D-Glyceraldehyde 3-phosphate. Reaction R01067 (MARPU_02930, MARPU_02935, MARPU_13540), as in step 7 of module M00165.
Step 9: D-Fructose 6-phosphate <=> alpha-D-Glucose 6-phosphate. alpha-D-Glucose 6-phosphate <=> D-Fructose 6-phosphate (R13199, EC 5.3.1.9). Catalysed by glucose-6-phosphate isomerase: MARPU_15070.
Step 10: alpha-D-Glucose 6-phosphate <=> beta-D-Glucose 6-phosphate (R02739, EC 5.1.3.15, 5.3.1.9). Catalysed by glucose-6-phosphate 1-epimerase: MARPU_01135; glucose-6-phosphate isomerase: MARPU_15070.

[Valine/isoleucine biosynthesis, pyruvate => valine / 2-oxobutanoate => isoleucine (module M00019, complete in this genome)]
Step 1: Pyruvate <=> (S)-2-Acetolactate. (S)-2-Acetolactate + CO2 <=> 2 Pyruvate (R00226, EC 2.2.1.6). Catalysed by acetolactate synthase I/II/III large subunit: MARPU_04495, MARPU_12230; acetolactate synthase I/III small subunit: MARPU_04500.
Step 2: (S)-2-Acetolactate <=> 3-Hydroxy-3-methyl-2-oxobutanoic acid (R05071, EC 1.1.1.86). Catalysed by ketol-acid reductoisomerase: MARPU_04505.
Step 3: 3-Hydroxy-3-methyl-2-oxobutanoic acid => (R)-2,3-Dihydroxy-3-methylbutanoate. (R)-2,3-Dihydroxy-3-methylbutanoate + NADP+ <=> 3-Hydroxy-3-methyl-2-oxobutanoic acid + NADPH + H+ (R04440, EC 1.1.1.86). Catalysed by ketol-acid reductoisomerase: MARPU_04505.
- Alternative to steps 2-3: (S)-2-Acetolactate => (R)-2,3-Dihydroxy-3-methylbutanoate. (R)-2,3-Dihydroxy-3-methylbutanoate + NADP+ <=> (S)-2-Acetolactate + NADPH + H+ (R04439, EC 1.1.1.86). Catalysed by ketol-acid reductoisomerase: MARPU_04505.
Step 4: (R)-2,3-Dihydroxy-3-methylbutanoate <=> 3-Methyl-2-oxobutanoic acid. (R)-2,3-Dihydroxy-3-methylbutanoate <=> 3-Methyl-2-oxobutanoic acid + H2O (R04441, EC 4.2.1.9). Catalysed by dihydroxy-acid dehydratase: MARPU_14700.
Step 5: 3-Methyl-2-oxobutanoic acid <=> L-Valine. L-Valine + 2-Oxoglutarate <=> 3-Methyl-2-oxobutanoic acid + L-Glutamate (R01214, EC 2.6.1.42). Catalysed by branched-chain amino acid aminotransferase: MARPU_01145.
Step 6: New starting compound: 2-Oxobutanoate <=> (S)-2-Aceto-2-hydroxybutanoate. Pyruvate + 2-Oxobutanoate <=> (S)-2-Aceto-2-hydroxybutanoate + CO2 (R08648, EC 2.2.1.6). Catalysed by acetolactate synthase I/II/III large subunit: MARPU_04495, MARPU_12230; acetolactate synthase I/III small subunit: MARPU_04500.
Step 7: (S)-2-Aceto-2-hydroxybutanoate <=> (R)-3-Hydroxy-3-methyl-2-oxopentanoate (R05069, EC 1.1.1.86). Catalysed by ketol-acid reductoisomerase: MARPU_04505.
Step 8: (R)-3-Hydroxy-3-methyl-2-oxopentanoate => (R)-2,3-Dihydroxy-3-methylpentanoate. (R)-2,3-Dihydroxy-3-methylpentanoate + NADP+ <=> (R)-3-Hydroxy-3-methyl-2-oxopentanoate + NADPH + H+ (R05068, EC 1.1.1.86). Catalysed by ketol-acid reductoisomerase: MARPU_04505.
Step 9: (R)-2,3-Dihydroxy-3-methylpentanoate <=> (S)-3-Methyl-2-oxopentanoic acid. (R)-2,3-Dihydroxy-3-methylpentanoate <=> (S)-3-Methyl-2-oxopentanoic acid + H2O (R05070, EC 4.2.1.9). Catalysed by dihydroxy-acid dehydratase: MARPU_14700.
Step 10: (S)-3-Methyl-2-oxopentanoic acid <=> L-Isoleucine. L-Isoleucine + 2-Oxoglutarate <=> (S)-3-Methyl-2-oxopentanoic acid + L-Glutamate (R02199, EC 2.6.1.42). Catalysed by branched-chain amino acid aminotransferase: MARPU_01145.

[Heme biosynthesis, plants and bacteria, glutamate => heme (module M00121, complete in this genome)]
Step 1: L-Glutamate <=> L-Glutamyl-tRNA(Glu). tRNA(Glu) + L-Glutamate + ATP <=> L-Glutamyl-tRNA(Glu) + Diphosphate + AMP (R05578, EC 6.1.1.17). Catalysed by glutamyl-tRNA synthetase: gltX (MARPU_04675).
Step 2: L-Glutamyl-tRNA(Glu) <=> (S)-4-Amino-5-oxopentanoate. L-Glutamyl-tRNA(Glu) + NADPH + H+ <=> (S)-4-Amino-5-oxopentanoate + tRNA(Glu) + NADP+ (R04109, EC 1.2.1.70). Catalysed by glutamyl-tRNA reductase: MARPU_03585.
